AGORA2 Streptococcus agalactiae LMG 14838: Glycerophospholipid metabolism
Organism: Streptococcus agalactiae LMG 14838
131 reactions and 41 genes.

1. 14-methyl-hexa-decanoyl-ACP[acyl-carrier-protein] transferase (AIHPDCOATA), EC 2.3.1.180
   14-methyl-hexa-decanoyl-ACP + CoA <-> acyl carrier protein + fa12coa,Anteiso-C17:0 CoA Anteisoheptadecanoyl-CoA  (cytosol)
   Genes: WP_001044783.1 or SAG0137_RS17810

2. 2-methylbutanoyl-CoA[acyl-carrier-protein] transferase (2MBCOATA), EC 2.3.1.180
   2-methylbutanoyl-CoA(4-) + acyl carrier protein <-> 2-methylbutanoyl-ACP,2-methylbutyryl-ACP + CoA  (cytosol)
   Genes: WP_001044783.1 or SAG0137_RS17810

3. 12-methyl-tetra-decanoyl-ACP[acyl-carrier-protein] transferase (AIPDCOATA), EC 2.3.1.180
   12-methyl-tetra-decanoyl-ACP + CoA <-> acyl carrier protein + fa4coa,Anteiso-C15:0 CoA Anteisopentadecanoyl-CoA  (cytosol)
   Genes: SAG0137_RS17810 or WP_001044783.1

4. 2-methylpropionyl-CoA[acyl-carrier-protein] transferase (IBCOATA), EC 2.3.1.180
   acyl carrier protein + isobutyryl-CoA(4-) <-> 2-methylpropionyl-ACP,isobutyryl-ACP + CoA  (cytosol)
   Genes: WP_001044783.1 or SAG0137_RS17810

5. 14-methyl-pentadecanoyl-ACP[acyl-carrier-protein] transferase (IHDCOATA), EC 2.3.1.180
   14-methyl-pentadecanoyl-ACP + CoA <-> acyl carrier protein + fa6coa,Iso-C16:0 CoA Isohexadecanoyl-CoA  (cytosol)
   Genes: WP_001044783.1 or SAG0137_RS17810

6. 15-methyl-hexa-decanoyl-ACP[acyl-carrier-protein] transferase (IHPDCOATA), EC 2.3.1.180
   15-methyl-hexa-decanoyl-ACP + CoA <-> acyl carrier protein + fa11coa, Iso-C17:0 CoA Isoheptadecanoyl-CoA  (cytosol)
   Genes: SAG0137_RS17810 or WP_001044783.1

7. 13-methyl-tetra-decanoyl-ACP[acyl-carrier-protein] transferase (IPDCOATA), EC 2.3.1.180
   13-methyl-tetra-decanoyl-ACP + CoA <-> acyl carrier protein + fa3coa,Iso-C15:0 CoA Isopentadecanoyl-CoA  (cytosol)
   Genes: SAG0137_RS17810 or WP_001044783.1

8. 12-methyl-tridecanoyl-ACP[acyl-carrier-protein] transferase (ITDCOATA), EC 2.3.1.180
   12-methyl-tridecanoyl-ACP + CoA <-> acyl carrier protein + fa1coa,Iso-C14:0 CoA Isotetradecanoyl-CoA  (cytosol)
   Genes: WP_001044783.1 or SAG0137_RS17810

9. 3-methylbutanoyl-CoA[acyl-carrier-protein] transferase (IVCOATA), EC 2.3.1.180
   acyl carrier protein + Isovaleryl-CoA <-> 3-methylbutanoyl-ACP,isovaleryl-ACP + CoA  (cytosol)
   Genes: SAG0137_RS17810 or WP_001044783.1

10. hexadecanoyl-ACP[acyl-carrier-protein] transferase (PMTCOATA), EC 2.3.1.180
   CoA + Palmitoyl-ACP (n-C16:0ACP) <-> acyl carrier protein + Palmitoyl-CoA (n-C16:0CoA)  (cytosol)
   Genes: SAG0137_RS17810 or WP_001044783.1

11. stearyl-ACP[acyl-carrier-protein] transferase (STCOATA), EC 2.3.1.180
   CoA + Octadecanoyl-ACP (n-C18:0ACP) <-> acyl carrier protein + Stearoyl-CoA (n-C18:0CoA)  (cytosol)
   Genes: WP_001044783.1 or SAG0137_RS17810

12. tetradecanoyl-ACP[acyl-carrier-protein] transferase (TDCOATA), EC 2.3.1.180
   CoA + Myristoyl-ACP (n-C14:0ACP) <-> acyl carrier protein + Tetradecanoyl-CoA (n-C14:0CoA)  (cytosol)
   Genes: SAG0137_RS17810 or WP_001044783.1

13. myristoyl-1-acylglycerol-3-phosphate O-acyltransferase (ACOAAGPAT140), EC 2.3.1.51
   1-tetradecanoyl-sn-glycerol 3-phosphate + Tetradecanoyl-CoA (n-C14:0CoA) -> CoA + 1,2-ditetradecanoyl-sn-glycerol 3-phosphate  (cytosol)
   Genes: SAG0137_RS19885

14. CDP-diacylglycerol synthetase (n-C14:0) (DASYN140), EC 2.7.7.41
   CTP + H+ + 1,2-ditetradecanoyl-sn-glycerol 3-phosphate -> CDP-1,2-ditetradecanoylglycerol + Diphosphate  (cytosol)
   Genes: QOR44_RS09075 [WP_000664686.1] or SAG0137_RS21885

15. Phosphatidylglycerol synthase (n-C14:0) (PGSA140), EC 2.7.8.5
   CDP-1,2-ditetradecanoylglycerol + Glycerol 3-phosphate -> CMP + H+ + Phosphatidylglycerophosphate (ditetradecanoyl, n-C14:0)  (cytosol)
   Genes: SAG0137_RS22370 or WP_000976003.1

16. phosphatidylglycerol phosphate phosphatase (n-C14:0) (PGPP140), EC 3.1.3.27
   H2O + Phosphatidylglycerophosphate (ditetradecanoyl, n-C14:0) -> Phosphatidylglycerol (ditetradecanoyl, n-C14:0) + phosphate  (cytosol)
   Genes: SAG0137_RS15285

17. myristoyl-cardiolipin synthase (CLPNS140), EC 2.7.8.-
   2 Phosphatidylglycerol (ditetradecanoyl, n-C14:0) <-> cardiolipin (tetratetradecanoyl, n-C14:0) + Glycerol  (cytosol)
   Genes: SAG0137_RS24115

18. palmitoyl-cardiolipin synthase (CLPNS160), EC 2.7.8.-
   2 Phosphatidylglycerol (dihexadecanoyl, n-C16:0) <-> cardiolipin (tetrahexadecanoyl, n-C16:0) + Glycerol  (cytosol)
   Genes: SAG0137_RS24115

19. stearoyl-cardiolipin synthase (CLPNS180), EC 2.7.8.-
   2 Phosphatidylglycerol (dioctadecanoyl, n-C18:0) <-> cardiolipin (tetraoctadecanoyl, n-C18:0) + Glycerol  (cytosol)
   Genes: SAG0137_RS24115

20. anteisopentadecanoyl-cardiolipin synthase (CLPNSAI15), EC 2.7.8.-
   2 Phosphatidylglycerol (12-methyl-tetradecanoyl, anteiso-C15) <-> cardiolipin (12-methyl-tetradecanoyl, anteiso-C15) + Glycerol  (cytosol)
   Genes: SAG0137_RS24115

21. anteisoheptadecanoyl-cardiolipin synthase (CLPNSAI17), EC 2.7.8.-
   2 Phosphatidylglycerol (14-methyl-hexadecanoyl, anteiso-C17) <-> cardiolipin (14-methyl-hexadecanoyl, anteiso-C17) + Glycerol  (cytosol)
   Genes: SAG0137_RS24115

22. isotetradecanoyl-cardiolipin synthase (CLPNSI14), EC 2.7.8.-
   2 Phosphatidylglycerol (12-methyltridecanoyl, iso-C14) <-> cardiolipin (12-methyl-tridecanoyl, iso-C14) + Glycerol  (cytosol)
   Genes: SAG0137_RS24115

23. isopentadecanoyl-cardiolipin synthase (CLPNSI15), EC 2.7.8.-
   2 Phosphatidylglycerol (13-methyltetradecanoyl, iso-C15) <-> cardiolipin (13-methyl-tetradecanoyl, iso-C15) + Glycerol  (cytosol)
   Genes: SAG0137_RS24115

24. isohexadecanoyl-cardiolipin synthase (CLPNSI16), EC 2.7.8.-
   2 Phosphatidylglycerol (14-methylpentadecanoyl, iso-C16) <-> cardiolipin (14-methyl-pentadecanoyl, iso-C16) + Glycerol  (cytosol)
   Genes: SAG0137_RS24115

25. isoheptadecanoyl-cardiolipin synthase (CLPNSI17), EC 2.7.8.-
   2 Phosphatidylglycerol (15-methyl-hexadecanoyl, iso-C17) <-> cardiolipin (15-methyl-hexadecanoyl, iso-C17) + Glycerol  (cytosol)
   Genes: SAG0137_RS24115

26. Glycerol dehydrogenase (GLYCDx), EC 1.1.1.6
   Glycerol + NAD+ -> glycerone + H+ + NADH  (cytosol)
   Genes: (QOR44_RS09470 [WP_000210838.1] or WP_000862116.1 or SAG0137_RS15010 or SAG0137_RS20960) or (SAG0137_RS20960 or SAG0137_RS15010 or QOR44_RS09470 [WP_000210838.1] or WP_000862116.1)

27. Glycerol Kinase (GLYK), EC 2.7.1.30
   ATP + Glycerol -> ADP + Glycerol 3-phosphate + H+  (cytosol)
   Genes: glpK [WP_000093527.1] or SAG0137_RS20670

28. glycerol-3-phosphate acyltransferase (C12:0) (G3PAT120), EC 2.3.1.15
   Dodecanoyl-ACP (n-C12:0ACP) + Glycerol 3-phosphate -> 1-acyl-sn-glycerol 3-phosphate(2-) + acyl carrier protein  (cytosol)
   Genes: WP_001021319.1 or (SAG0137_RS23425 and SAG0137_RS18240)

29. 1-tetradecanoyl-sn-glycerol 3-phosphate O-acyltransferase (n-C12:0) (AGPAT120), EC 2.3.1.51
   1-acyl-sn-glycerol 3-phosphate(2-) + Dodecanoyl-ACP (n-C12:0ACP) -> acyl carrier protein + 1,2-didodecanoyl-sn-glycerol 3-phosphate  (cytosol)
   Genes: SAG0137_RS19885

30. CDP-diacylglycerol synthetase (n-C12:0) (DASYN120), EC 2.7.7.41
   CTP + H+ + 1,2-didodecanoyl-sn-glycerol 3-phosphate -> CDP-1,2-didodecanoylglycerol + Diphosphate  (cytosol)
   Genes: QOR44_RS09075 [WP_000664686.1] or SAG0137_RS21885

31. Phosphatidylglycerol synthase (n-C12:0) (PGSA120), EC 2.7.8.5
   CDP-1,2-didodecanoylglycerol + Glycerol 3-phosphate -> CMP + H+ + Phosphatidylglycerophosphate (didodecanoyl, n-C12:0)  (cytosol)
   Genes: WP_000976003.1 or SAG0137_RS22370

32. phosphatidylglycerol phosphate phosphatase (n-C14:0) (PGPP120), EC 3.1.3.27
   H2O + Phosphatidylglycerophosphate (didodecanoyl, n-C12:0) -> Phosphatidylglycerol (didodecanoyl, n-C12:0) + phosphate  (cytosol)
   Genes: SAG0137_RS15285

33. glycerol-3-phosphate acyltransferase (C14:0) (G3PAT140), EC 2.3.1.15
   Glycerol 3-phosphate + Myristoyl-ACP (n-C14:0ACP) -> 1-tetradecanoyl-sn-glycerol 3-phosphate + acyl carrier protein  (cytosol)
   Genes: WP_001021319.1 or (SAG0137_RS18240 and SAG0137_RS23425)

34. 1-tetradecanoyl-sn-glycerol 3-phosphate O-acyltransferase (n-C14:0) (AGPAT140), EC 2.3.1.51
   1-tetradecanoyl-sn-glycerol 3-phosphate + Myristoyl-ACP (n-C14:0ACP) -> acyl carrier protein + 1,2-ditetradecanoyl-sn-glycerol 3-phosphate  (cytosol)
   Genes: SAG0137_RS19885

35. glycerol-3-phosphate acyltransferase (C14:1) (G3PAT141), EC 2.3.1.15
   Glycerol 3-phosphate + cis-tetradec-7-enoyl-[acyl-carrier protein] (n-C14:1) -> 1-tetradec-7-enoyl-sn-glycerol 3-phosphate + acyl carrier protein  (cytosol)
   Genes: WP_001021319.1 or (SAG0137_RS23425 and SAG0137_RS18240)

36. 1-tetradec-7-enoyl-sn-glycerol 3-phosphate O-acyltransferase (n-C14:1) (AGPAT141), EC 2.3.1.51
   1-tetradec-7-enoyl-sn-glycerol 3-phosphate + cis-tetradec-7-enoyl-[acyl-carrier protein] (n-C14:1) -> acyl carrier protein + 1,2-ditetradec-7-enoyl-sn-glycerol 3-phosphate  (cytosol)
   Genes: SAG0137_RS19885

37. CDP-diacylglycerol synthetase (n-C14:1) (DASYN141), EC 2.7.7.41
   CTP + H+ + 1,2-ditetradec-7-enoyl-sn-glycerol 3-phosphate -> CDP-1,2-ditetradec-7-enoylglycerol + Diphosphate  (cytosol)
   Genes: SAG0137_RS21885 or QOR44_RS09075 [WP_000664686.1]

38. Phosphatidylglycerol synthase (n-C14:1) (PGSA141), EC 2.7.8.5
   CDP-1,2-ditetradec-7-enoylglycerol + Glycerol 3-phosphate -> CMP + H+ + Phosphatidylglycerophosphate (ditetradec-7-enoyl, n-C14:1)  (cytosol)
   Genes: SAG0137_RS22370 or WP_000976003.1

39. phosphatidylglycerol phosphate phosphatase (n-C14:1) (PGPP141), EC 3.1.3.27
   H2O + Phosphatidylglycerophosphate (ditetradec-7-enoyl, n-C14:1) -> Phosphatidylglycerol (ditetradec-7-enoyl, n-C14:1) + phosphate  (cytosol)
   Genes: SAG0137_RS15285

40. glycerol-3-phosphate acyltransferase (C16:0) (G3PAT160), EC 2.3.1.15
   Glycerol 3-phosphate + Palmitoyl-ACP (n-C16:0ACP) -> 1-hexadecanoyl-sn-glycerol 3-phosphate + acyl carrier protein  (cytosol)
   Genes: WP_001021319.1 or (SAG0137_RS23425 and SAG0137_RS18240)

41. palmitoyl-1-acylglycerol-3-phosphate O-acyltransferase (ACOAAGPAT160), EC 2.3.1.51
   1-hexadecanoyl-sn-glycerol 3-phosphate + Palmitoyl-CoA (n-C16:0CoA) -> CoA + 1,2-dihexadecanoyl-sn-glycerol 3-phosphate  (cytosol)
   Genes: SAG0137_RS19885

42. CDP-diacylglycerol synthetase (n-C16:0) (DASYN160), EC 2.7.7.41
   CTP + H+ + 1,2-dihexadecanoyl-sn-glycerol 3-phosphate -> CDP-1,2-dihexadecanoylglycerol + Diphosphate  (cytosol)
   Genes: QOR44_RS09075 [WP_000664686.1] or SAG0137_RS21885

43. Phosphatidylglycerol synthase (n-C16:0) (PGSA160), EC 2.7.8.5
   CDP-1,2-dihexadecanoylglycerol + Glycerol 3-phosphate -> CMP + H+ + Phosphatidylglycerophosphate (dihexadecanoyl, n-C16:0)  (cytosol)
   Genes: SAG0137_RS22370 or WP_000976003.1

44. phosphatidylglycerol phosphate phosphatase (n-C16:0) (PGPP160), EC 3.1.3.27
   H2O + Phosphatidylglycerophosphate (dihexadecanoyl, n-C16:0) -> Phosphatidylglycerol (dihexadecanoyl, n-C16:0) + phosphate  (cytosol)
   Genes: SAG0137_RS15285

45. 1-hexadecanoyl-sn-glycerol 3-phosphate O-acyltransferase (n-C16:0) (AGPAT160), EC 2.3.1.51
   1-hexadecanoyl-sn-glycerol 3-phosphate + Palmitoyl-ACP (n-C16:0ACP) -> acyl carrier protein + 1,2-dihexadecanoyl-sn-glycerol 3-phosphate  (cytosol)
   Genes: SAG0137_RS19885

46. glycerol-3-phosphate acyltransferase (C16:1) (G3PAT161), EC 2.3.1.15
   Glycerol 3-phosphate + cis-hexadec-9-enoyl-[acyl-carrier protein] (n-C16:1) -> 1-hexadec-9-enoyl-sn-glycerol 3-phosphate + acyl carrier protein  (cytosol)
   Genes: WP_001021319.1 or (SAG0137_RS23425 and SAG0137_RS18240)

47. 1-hexadec-7-enoyl-sn-glycerol 3-phosphate O-acyltransferase (n-C16:1) (AGPAT161), EC 2.3.1.51
   1-hexadec-9-enoyl-sn-glycerol 3-phosphate + cis-hexadec-9-enoyl-[acyl-carrier protein] (n-C16:1) -> acyl carrier protein + 1,2-dihexadec-9-enoyl-sn-glycerol 3-phosphate  (cytosol)
   Genes: SAG0137_RS19885

48. CDP-diacylglycerol synthetase (n-C16:1) (DASYN161), EC 2.7.7.41
   CTP + H+ + 1,2-dihexadec-9-enoyl-sn-glycerol 3-phosphate -> CDP-1,2-dihexadec-9-enoylglycerol + Diphosphate  (cytosol)
   Genes: QOR44_RS09075 [WP_000664686.1] or SAG0137_RS21885

49. Phosphatidylglycerol synthase (n-C16:1) (PGSA161), EC 2.7.8.5
   CDP-1,2-dihexadec-9-enoylglycerol + Glycerol 3-phosphate -> CMP + H+ + Phosphatidylglycerophosphate (dihexadec-9-enoyl, n-C16:1)  (cytosol)
   Genes: WP_000976003.1 or SAG0137_RS22370

50. phosphatidylglycerol phosphate phosphatase (n-C16:1) (PGPP161), EC 3.1.3.27
   H2O + Phosphatidylglycerophosphate (dihexadec-9-enoyl, n-C16:1) -> Phosphatidylglycerol (dihexadec-9-enoyl, n-C16:1) + phosphate  (cytosol)
   Genes: SAG0137_RS15285

51. glycerol-3-phosphate acyltransferase (C18:0) (G3PAT180), EC 2.3.1.15
   Glycerol 3-phosphate + Octadecanoyl-ACP (n-C18:0ACP) -> 1-octadecanoyl-sn-glycerol 3-phosphate + acyl carrier protein  (cytosol)
   Genes: WP_001021319.1 or (SAG0137_RS18240 and SAG0137_RS23425)

52. stearoyl-1-acylglycerol-3-phosphate O-acyltransferase (ACOAAGPAT180), EC 2.3.1.51
   1-octadecanoyl-sn-glycerol 3-phosphate + Stearoyl-CoA (n-C18:0CoA) -> CoA + 1,2-dioctadecanoyl-sn-glycerol 3-phosphate  (cytosol)
   Genes: SAG0137_RS19885

53. CDP-diacylglycerol synthetase (n-C18:0) (DASYN180), EC 2.7.7.41
   CTP + H+ + 1,2-dioctadecanoyl-sn-glycerol 3-phosphate -> CDP-1,2-dioctadecanoylglycerol + Diphosphate  (cytosol)
   Genes: SAG0137_RS21885 or QOR44_RS09075 [WP_000664686.1]

54. Phosphatidylglycerol synthase (n-C18:0) (PGSA180), EC 2.7.8.5
   CDP-1,2-dioctadecanoylglycerol + Glycerol 3-phosphate -> CMP + H+ + Phosphatidylglycerophosphate (dioctadecanoyl, n-C18:0)  (cytosol)
   Genes: WP_000976003.1 or SAG0137_RS22370

55. phosphatidylglycerol phosphate phosphatase (n-C18:0) (PGPP180), EC 3.1.3.27
   H2O + Phosphatidylglycerophosphate (dioctadecanoyl, n-C18:0) -> Phosphatidylglycerol (dioctadecanoyl, n-C18:0) + phosphate  (cytosol)
   Genes: SAG0137_RS15285

56. Phosphatidylserine syntase (n-C18:0) (PSSA180), EC 2.7.8.8
   CDP-1,2-dioctadecanoylglycerol + L-serine -> CMP + H+ + phosphatidylserine (dioctadecanoyl, n-C18:0)  (cytosol)

57. Phosphatidylserine decarboxylase (n-C18:0) (PSD180), EC 4.1.1.65
   H+ + phosphatidylserine (dioctadecanoyl, n-C18:0) -> CO2 + phosphatidylethanolamine (dioctadecanoyl, n-C18:0)  (cytosol)

58. Phosphatidate phosphatase (n-C18:0) (PAPA180), EC 3.1.3.4
   H2O + 1,2-dioctadecanoyl-sn-glycerol 3-phosphate -> 1,2-Diacyl-sn-glycerol (dioctadecanoyl, n-C18:0) + phosphate  (cytosol)

59. diacylglycerol kinase (n-C18:0) (DAGK180), EC 2.7.1.107
   1,2-Diacyl-sn-glycerol (dioctadecanoyl, n-C18:0) + ATP -> ADP + H+ + 1,2-dioctadecanoyl-sn-glycerol 3-phosphate  (cytosol)
   Genes: WP_000744288.1 or WP_000177410.1 or WP_000833762.1 or SAG0137_RS16285

60. 1-octadecanoyl-sn-glycerol 3-phosphate O-acyltransferase (n-C18:0) (AGPAT180), EC 2.3.1.51
   1-octadecanoyl-sn-glycerol 3-phosphate + Octadecanoyl-ACP (n-C18:0ACP) -> acyl carrier protein + 1,2-dioctadecanoyl-sn-glycerol 3-phosphate  (cytosol)
   Genes: SAG0137_RS19885

61. glycerol-3-phosphate acyltransferase (C18:1) (G3PAT181), EC 2.3.1.15
   Glycerol 3-phosphate + cis-octadec-11-enoyl-[acyl-carrier protein] (n-C18:1) -> 1-octadec-11-enoyl-sn-glycerol 3-phosphate + acyl carrier protein  (cytosol)
   Genes: WP_001021319.1 or (SAG0137_RS18240 and SAG0137_RS23425)

62. 1-octadec-7-enoyl-sn-glycerol 3-phosphate O-acyltransferase (n-C18:1) (AGPAT181), EC 2.3.1.51
   1-octadec-11-enoyl-sn-glycerol 3-phosphate + cis-octadec-11-enoyl-[acyl-carrier protein] (n-C18:1) -> acyl carrier protein + 1,2-dioctadec-11-enoyl-sn-glycerol 3-phosphate  (cytosol)
   Genes: SAG0137_RS19885

63. CDP-diacylglycerol synthetase (n-C18:1) (DASYN181), EC 2.7.7.41
   CTP + H+ + 1,2-dioctadec-11-enoyl-sn-glycerol 3-phosphate -> CDP-1,2-dioctadec-11-enoylglycerol + Diphosphate  (cytosol)
   Genes: SAG0137_RS21885 or QOR44_RS09075 [WP_000664686.1]

64. Phosphatidylglycerol synthase (n-C18:1) (PGSA181), EC 2.7.8.5
   CDP-1,2-dioctadec-11-enoylglycerol + Glycerol 3-phosphate -> CMP + H+ + Phosphatidylglycerophosphate (dioctadec-11-enoyl, n-C18:1)  (cytosol)
   Genes: WP_000976003.1 or SAG0137_RS22370

65. phosphatidylglycerol phosphate phosphatase (n-C18:1) (PGPP181), EC 3.1.3.27
   H2O + Phosphatidylglycerophosphate (dioctadec-11-enoyl, n-C18:1) -> Phosphatidylglycerol (dioctadec-11-enoyl, n-C18:1) + phosphate  (cytosol)
   Genes: SAG0137_RS15285

66. anteisopentadecanoyl-glycerol-3-phosphate O-acyltransferase (G3PATAI15), EC 2.3.1.15
   fa4coa,Anteiso-C15:0 CoA Anteisopentadecanoyl-CoA + Glycerol 3-phosphate + H+ -> 1-anteisopentadecanoyl-sn-glycerol 3-phosphate (12-methyl-tetradecanoyl, anteiso-C15) + CoA  (cytosol)
   Genes: WP_001021319.1 or (SAG0137_RS18240 and SAG0137_RS23425)

67. anteisopentadecanoyl-1-acylglycerol-3-phosphate O-acyltransferase (ACOAAGPATAI15), EC 2.3.1.51
   1-anteisopentadecanoyl-sn-glycerol 3-phosphate (12-methyl-tetradecanoyl, anteiso-C15) + fa4coa,Anteiso-C15:0 CoA Anteisopentadecanoyl-CoA -> CoA + H+ + 1,2-dianteisopentadecanoyl-sn-glycerol 3-phosphate (12-methyl-tetradecanoyl, anteiso-C15)  (cytosol)
   Genes: SAG0137_RS19885

68. anteisopentadecanoyl-phosphatidate cytidylyltransferase (DASYNAI15), EC 2.7.7.41
   CTP + H+ + 1,2-dianteisopentadecanoyl-sn-glycerol 3-phosphate (12-methyl-tetradecanoyl, anteiso-C15) -> CDP-1,2-dianteisopentadecanoylglycerol (12-methyl-tetradecanoyl, anteiso-C15) + Diphosphate  (cytosol)
   Genes: QOR44_RS09075 [WP_000664686.1] or SAG0137_RS21885

69. anteisopentadecanoyl-CDPdiacylglycerolsn-glycerol-3-phosphate 3-phosphatidyltransferase (PGSAAI15), EC 2.7.8.5
   CDP-1,2-dianteisopentadecanoylglycerol (12-methyl-tetradecanoyl, anteiso-C15) + Glycerol 3-phosphate -> CMP + H+ + Phosphatidylglycerophosphate (12-methyl-tetradecanoyl, anteiso-C15)  (cytosol)
   Genes: SAG0137_RS22370 or WP_000976003.1

70. anteisopentadecanoyl-Phosphatidylglycerophosphate phosphohydrolase (PGPPAI15), EC 3.1.3.27
   H2O + Phosphatidylglycerophosphate (12-methyl-tetradecanoyl, anteiso-C15) -> Phosphatidylglycerol (12-methyl-tetradecanoyl, anteiso-C15) + phosphate  (cytosol)
   Genes: SAG0137_RS15285

71. anteisoheptadecanoyl-glycerol-3-phosphate O-acyltransferase (G3PATAI17), EC 2.3.1.15
   fa12coa,Anteiso-C17:0 CoA Anteisoheptadecanoyl-CoA + Glycerol 3-phosphate -> 1-anteisoheptadecanoyl-sn-glycerol 3-phosphate (14-methyl-hexadecanoyl, anteiso-C17) + CoA  (cytosol)
   Genes: WP_001021319.1 or (SAG0137_RS18240 and SAG0137_RS23425)

72. anteisoheptadecanoyl-1-acylglycerol-3-phosphate O-acyltransferase (ACOAAGPATAI17), EC 2.3.1.51
   1-anteisoheptadecanoyl-sn-glycerol 3-phosphate (14-methyl-hexadecanoyl, anteiso-C17) + fa12coa,Anteiso-C17:0 CoA Anteisoheptadecanoyl-CoA -> CoA + 1,2-dianteisoheptadecanoyl-sn-glycerol 3-phosphate (14-methyl-hexadecanoyl, anteiso-C17)  (cytosol)
   Genes: SAG0137_RS19885

73. anteisoheptadecanoyl-phosphatidate cytidylyltransferase (DASYNAI17), EC 2.7.7.41
   CTP + H+ + 1,2-dianteisoheptadecanoyl-sn-glycerol 3-phosphate (14-methyl-hexadecanoyl, anteiso-C17) -> CDP-1,2-dianteisoheptadecanoylglycerol (14-methyl-hexadecanoyl, anteiso-C17) + Diphosphate  (cytosol)
   Genes: SAG0137_RS21885 or QOR44_RS09075 [WP_000664686.1]

74. anteisoheptadecanoyl-CDPdiacylglycerolsn-glycerol-3-phosphate 3-phosphatidyltransferase (PGSAAI17), EC 2.7.8.5
   CDP-1,2-dianteisoheptadecanoylglycerol (14-methyl-hexadecanoyl, anteiso-C17) + Glycerol 3-phosphate -> CMP + H+ + Phosphatidylglycerophosphate (14-methyl-hexadecanoyl, anteiso-C17)  (cytosol)
   Genes: SAG0137_RS22370 or WP_000976003.1

75. anteisoheptadecanoyl-Phosphatidylglycerophosphate phosphohydrolase (PGPPAI17), EC 3.1.3.27
   H2O + Phosphatidylglycerophosphate (14-methyl-hexadecanoyl, anteiso-C17) -> Phosphatidylglycerol (14-methyl-hexadecanoyl, anteiso-C17) + phosphate  (cytosol)
   Genes: SAG0137_RS15285

76. anteisoheptadecanoyl-CDPdiacylglycerol-serine O-phosphatidyltransferase (PSSAAI17), EC 2.7.8.8
   CDP-1,2-dianteisoheptadecanoylglycerol (14-methyl-hexadecanoyl, anteiso-C17) + L-serine -> CMP + H+ + Phosphatidylserine (14-methyl-hexadecanoyl, anteiso-C17)  (cytosol)

77. anteisoheptadecanoyl-phosphatidylserine decarboxylase (PSDAI17), EC 4.1.1.65
   H+ + Phosphatidylserine (14-methyl-hexadecanoyl, anteiso-C17) -> CO2 + Phosphatidylethanolamine (14-methyl-hexadecanoyl, anteiso-C17)  (cytosol)

78. anteisoheptadecanoyl-phosphatidic acid phosphatase (PAAI17P), EC 3.1.3.4
   H2O + 1,2-dianteisoheptadecanoyl-sn-glycerol 3-phosphate (14-methyl-hexadecanoyl, anteiso-C17) -> 1,2-Dianteisoheptadecanoyl-sn-glycerol + phosphate  (cytosol)

79. anteisoheptadecanoyl-UDP-glucosyltransferase (monoglucosyl) (AIHDUDPMG)
   1,2-Dianteisoheptadecanoyl-sn-glycerol + UDPglucose <-> H+ + Monoglucosyl-1,2 dianteisoheptadecanoylglycerol + UDP  (cytosol)

80. anteisoheptadecanoyl-UDP-glucosyltransferase (diglucosyl) (AIHDUPDG)
   Monoglucosyl-1,2 dianteisoheptadecanoylglycerol + UDPglucose <-> Diglucosyl-1,2 dianteisoheptadecanoylglycerol + H+ + UDP  (cytosol)

81. anteisoheptadecanoyl-Diacylglycerol kinase (IAHDGK), EC 2.7.1.107
   1,2-Dianteisoheptadecanoyl-sn-glycerol + ATP -> ADP + H+ + 1,2-dianteisoheptadecanoyl-sn-glycerol 3-phosphate (14-methyl-hexadecanoyl, anteiso-C17)  (cytosol)
   Genes: WP_000177410.1 or WP_000833762.1 or WP_000744288.1 or SAG0137_RS16285

82. isotetradecanoyl-glycerol-3-phosphate O-acyltransferase (G3PATI14), EC 2.3.1.15
   Glycerol 3-phosphate + H+ + fa1coa,Iso-C14:0 CoA Isotetradecanoyl-CoA -> 1-isotetradecanoyl-sn-glycerol 3-phosphate (12-methyl-tridecanoyl, iso-C14) + CoA  (cytosol)
   Genes: WP_001021319.1 or (SAG0137_RS18240 and SAG0137_RS23425)

83. isotetradecanoyl-1-acylglycerol-3-phosphate O-acyltransferase (ACOAAGPATI14), EC 2.3.1.51
   1-isotetradecanoyl-sn-glycerol 3-phosphate (12-methyl-tridecanoyl, iso-C14) + fa1coa,Iso-C14:0 CoA Isotetradecanoyl-CoA -> CoA + H+ + 1,2-diisotetradecanoyl-sn-glycerol 3-phosphate (12-methyl-tridecanoyl, iso-C14)  (cytosol)
   Genes: SAG0137_RS19885

84. isotetradecanoyl-phosphatidate cytidylyltransferase (DASYNI14), EC 2.7.7.41
   CTP + H+ + 1,2-diisotetradecanoyl-sn-glycerol 3-phosphate (12-methyl-tridecanoyl, iso-C14) -> CDP-1,2-diisotetradecanoylglycerol (12-methyl-tridecanoyl, iso-C14) + Diphosphate  (cytosol)
   Genes: SAG0137_RS21885 or QOR44_RS09075 [WP_000664686.1]

85. isotetradecanoyl-CDPdiacylglycerolsn-glycerol-3-phosphate 3-phosphatidyltransferase (PGSAI14), EC 2.7.8.5
   CDP-1,2-diisotetradecanoylglycerol (12-methyl-tridecanoyl, iso-C14) + Glycerol 3-phosphate -> CMP + H+ + Phosphatidylglycerophosphate (12-methyltridecanoyl, iso-C14)  (cytosol)
   Genes: WP_000976003.1 or SAG0137_RS22370

86. isotetradecanoyl-Phosphatidylglycerophosphate phosphohydrolase (PGPPI14), EC 3.1.3.27
   H2O + Phosphatidylglycerophosphate (12-methyltridecanoyl, iso-C14) -> Phosphatidylglycerol (12-methyltridecanoyl, iso-C14) + phosphate  (cytosol)
   Genes: SAG0137_RS15285

87. isopentadecanoyl-glycerol-3-phosphate O-acyltransferase (G3PATI15), EC 2.3.1.15
   Glycerol 3-phosphate + H+ + fa3coa,Iso-C15:0 CoA Isopentadecanoyl-CoA -> 1-isopentadecanoyl-sn-glycerol 3-phosphate (13-methyl-tetradecanoyl, iso-C15) + CoA  (cytosol)
   Genes: WP_001021319.1 or (SAG0137_RS18240 and SAG0137_RS23425)

88. isopentadecanoyl-1-acylglycerol-3-phosphate O-acyltransferase (ACOAAGPATI15), EC 2.3.1.51
   1-isopentadecanoyl-sn-glycerol 3-phosphate (13-methyl-tetradecanoyl, iso-C15) + fa3coa,Iso-C15:0 CoA Isopentadecanoyl-CoA -> CoA + H+ + 1,2-diisopentadecanoyl-sn-glycerol 3-phosphate (13-methyl-tetradecanoyl, iso-C15)  (cytosol)
   Genes: SAG0137_RS19885

89. isopentadecanoyl-phosphatidate cytidylyltransferase (DASYNI15), EC 2.7.7.41
   CTP + H+ + 1,2-diisopentadecanoyl-sn-glycerol 3-phosphate (13-methyl-tetradecanoyl, iso-C15) -> CDP-1,2-diisopentadecanoylglycerol (13-methyl-tetradecanoyl, iso-C15) + Diphosphate  (cytosol)
   Genes: SAG0137_RS21885 or QOR44_RS09075 [WP_000664686.1]

90. isopentadecanoyl-CDPdiacylglycerolsn-glycerol-3-phosphate 3-phosphatidyltransferase (PGSAI15), EC 2.7.8.5
   CDP-1,2-diisopentadecanoylglycerol (13-methyl-tetradecanoyl, iso-C15) + Glycerol 3-phosphate -> CMP + H+ + Phosphatidylglycerophosphate (13-methyltetradecanoyl, iso-C15)  (cytosol)
   Genes: WP_000976003.1 or SAG0137_RS22370

91. isopentadecanoyl-Phosphatidylglycerophosphate phosphohydrolase (PGPPI15), EC 3.1.3.27
   H2O + Phosphatidylglycerophosphate (13-methyltetradecanoyl, iso-C15) -> Phosphatidylglycerol (13-methyltetradecanoyl, iso-C15) + phosphate  (cytosol)
   Genes: SAG0137_RS15285

92. isohexadecanoyl-glycerol-3-phosphate O-acyltransferase (G3PATI16), EC 2.3.1.15
   Glycerol 3-phosphate + H+ + fa6coa,Iso-C16:0 CoA Isohexadecanoyl-CoA -> 1-isohexadecanoyl-sn-glycerol 3-phosphate (14-methyl-pentadecanoyl, iso-C16) + CoA  (cytosol)
   Genes: WP_001021319.1 or (SAG0137_RS23425 and SAG0137_RS18240)

93. isohexadecanoyl-1-acylglycerol-3-phosphate O-acyltransferase (ACOAAGPATI16), EC 2.3.1.51
   1-isohexadecanoyl-sn-glycerol 3-phosphate (14-methyl-pentadecanoyl, iso-C16) + fa6coa,Iso-C16:0 CoA Isohexadecanoyl-CoA -> CoA + H+ + 1,2-diisohexadecanoyl-sn-glycerol 3-phosphate (14-methyl-pentadecanoyl, iso-C16)  (cytosol)
   Genes: SAG0137_RS19885

94. isohexadecanoyl-phosphatidate cytidylyltransferase (DASYNI16), EC 2.7.7.41
   CTP + H+ + 1,2-diisohexadecanoyl-sn-glycerol 3-phosphate (14-methyl-pentadecanoyl, iso-C16) -> CDP-1,2-diisohexadecanoylglycerol (14-methyl-pentadecanoyl, iso-C16) + Diphosphate  (cytosol)
   Genes: QOR44_RS09075 [WP_000664686.1] or SAG0137_RS21885

95. isohexadecanoyl-CDPdiacylglycerolsn-glycerol-3-phosphate 3-phosphatidyltransferase (PGSAI16), EC 2.7.8.5
   CDP-1,2-diisohexadecanoylglycerol (14-methyl-pentadecanoyl, iso-C16) + Glycerol 3-phosphate -> CMP + H+ + Phosphatidylglycerophosphate (14-methylpentadecanoyl, iso-C16)  (cytosol)
   Genes: WP_000976003.1 or SAG0137_RS22370

96. isohexadecanoyl-Phosphatidylglycerophosphate phosphohydrolase (PGPPI16), EC 3.1.3.27
   H2O + Phosphatidylglycerophosphate (14-methylpentadecanoyl, iso-C16) -> Phosphatidylglycerol (14-methylpentadecanoyl, iso-C16) + phosphate  (cytosol)
   Genes: SAG0137_RS15285

97. isoheptadecanoyl-glycerol-3-phosphate O-acyltransferase (G3PATI17), EC 2.3.1.15
   Glycerol 3-phosphate + fa11coa, Iso-C17:0 CoA Isoheptadecanoyl-CoA -> 1-isoheptadecanoyl-sn-glycerol 3-phosphate (15-methyl-hexadecanoyl, iso-C17) + CoA  (cytosol)
   Genes: WP_001021319.1 or (SAG0137_RS23425 and SAG0137_RS18240)

98. isoheptadecanoyl-1-acylglycerol-3-phosphate O-acyltransferase (ACOAAGPATI17), EC 2.3.1.51
   1-isoheptadecanoyl-sn-glycerol 3-phosphate (15-methyl-hexadecanoyl, iso-C17) + fa11coa, Iso-C17:0 CoA Isoheptadecanoyl-CoA -> CoA + 1,2-diisoheptadecanoyl-sn-glycerol 3-phosphate (15-methyl-hexadecanoyl, iso-C17)  (cytosol)
   Genes: SAG0137_RS19885

99. isoheptadecanoyl-phosphatidate cytidylyltransferase (DASYNI17), EC 2.7.7.41
   CTP + H+ + 1,2-diisoheptadecanoyl-sn-glycerol 3-phosphate (15-methyl-hexadecanoyl, iso-C17) -> CDP-1,2-diisoheptadecanoylglycerol (15-methyl-hexadecanoyl, iso-C17) + Diphosphate  (cytosol)
   Genes: SAG0137_RS21885 or QOR44_RS09075 [WP_000664686.1]

100. isoheptadecanoyl-CDPdiacylglycerolsn-glycerol-3-phosphate 3-phosphatidyltransferase (PGSAI17), EC 2.7.8.5
   CDP-1,2-diisoheptadecanoylglycerol (15-methyl-hexadecanoyl, iso-C17) + Glycerol 3-phosphate -> CMP + H+ + Phosphatidylglycerophosphate (15-methyl-hexadecanoyl, iso-C17)  (cytosol)
   Genes: SAG0137_RS22370 or WP_000976003.1

101. isoheptadecanoyl-Phosphatidylglycerophosphate phosphohydrolase (PGPPI17), EC 3.1.3.27
   H2O + Phosphatidylglycerophosphate (15-methyl-hexadecanoyl, iso-C17) -> Phosphatidylglycerol (15-methyl-hexadecanoyl, iso-C17) + phosphate  (cytosol)
   Genes: SAG0137_RS15285

102. isoheptadecanoyl-CDPdiacylglycerol-serine O-phosphatidyltransferase (PSSAI17), EC 2.7.8.8
   CDP-1,2-diisoheptadecanoylglycerol (15-methyl-hexadecanoyl, iso-C17) + L-serine -> CMP + H+ + Phosphatidylserine (15-methyl-hexadecanoyl, iso-C17)  (cytosol)

103. isoheptadecanoyl-phosphatidylserine decarboxylase (PSDI17), EC 4.1.1.65
   H+ + Phosphatidylserine (15-methyl-hexadecanoyl, iso-C17) -> CO2 + Phosphatidylethanolamine (15-methyl-hexadecanoyl, iso-C17)  (cytosol)

104. isoheptadecanoyl-phosphatidic acid phosphatase (PAI17P), EC 3.1.3.4
   H2O + 1,2-diisoheptadecanoyl-sn-glycerol 3-phosphate (15-methyl-hexadecanoyl, iso-C17) -> 1,2-Diisoheptadecanoyl-sn-glycerol + phosphate  (cytosol)

105. isoheptadecanoyl-Diacylglycerol kinase (IHDGK), EC 2.7.1.107
   1,2-Diisoheptadecanoyl-sn-glycerol + ATP -> ADP + H+ + 1,2-diisoheptadecanoyl-sn-glycerol 3-phosphate (15-methyl-hexadecanoyl, iso-C17)  (cytosol)
   Genes: WP_000744288.1 or WP_000177410.1 or WP_000833762.1 or SAG0137_RS16285

106. glycerol-3-phosphate cytidylyltransferase (G3PCT), EC 2.7.7.39
   CTP + Glycerol 3-phosphate + H+ -> CDPglycerol + Diphosphate  (cytosol)

107. Glycerol-3-Phosphate Dehydrogenase (NAD) (G3PD1), EC 1.1.1.94
   Glycerol 3-phosphate + NAD+ <-> Dihydroxyacetone phosphate + H+ + NADH  (cytosol)
   Genes: SAG0137_RS18110 or SAG0137_RS18110

108. Alkaline Phosphatase (ALKP), EC 3.1.3.1
   Dihydroxyacetone phosphate + H2O -> glycerone + phosphate  (cytosol)
   Genes: WP_000721268.1

109. glycerol-3-phosphate dehydrogenase (NADP) (G3PD2), EC 1.1.1.94
   Glycerol 3-phosphate + NADP+ -> Dihydroxyacetone phosphate + H+ + NADPH  (cytosol)
   Genes: SAG0137_RS18110 or SAG0137_RS18110

110. glycerol 3 phosphate oxidase (G3PO), EC 1.1.3.21
   Glycerol 3-phosphate + O2 -> Dihydroxyacetone phosphate + Hydrogen peroxide  (cytosol)
   Genes: WP_000396081.1 or SAG0137_RS20675

111. CTP:D-fructose-6-phosphate 1-phosphotransferase (CTPF6PT)
   CTP + D-Fructose 6-phosphate <-> CDP + D-Fructose 1,6-bisphosphate + H+  (cytosol)
   Genes: SAG0137_RS21710

112. diacylglycerol kinase (n-C12:0) (DAGK120), EC 2.7.1.107
   1,2-Diacyl-sn-glycerol (didodecanoyl, n-C12:0) + ATP -> ADP + H+ + 1,2-didodecanoyl-sn-glycerol 3-phosphate  (cytosol)
   Genes: WP_000744288.1 or WP_000177410.1 or WP_000833762.1 or SAG0137_RS16285

113. diacylglycerol kinase (n-C14:0) (DAGK140), EC 2.7.1.107
   1,2-Diacyl-sn-glycerol (ditetradecanoyl, n-C14:0) + ATP -> ADP + H+ + 1,2-ditetradecanoyl-sn-glycerol 3-phosphate  (cytosol)
   Genes: SAG0137_RS16285 or WP_000177410.1 or WP_000833762.1 or WP_000744288.1

114. diacylglycerol kinase (n-C14:1) (DAGK141), EC 2.7.1.107
   1,2-Diacyl-sn-glycerol (ditetradec-7-enoyl, n-C14:1) + ATP -> ADP + H+ + 1,2-ditetradec-7-enoyl-sn-glycerol 3-phosphate  (cytosol)
   Genes: SAG0137_RS16285 or WP_000744288.1 or WP_000177410.1 or WP_000833762.1

115. diacylglycerol kinase (n-C16:0) (DAGK160), EC 2.7.1.107
   1,2-Diacyl-sn-glycerol (dihexadecanoyl, n-C16:0) + ATP -> ADP + H+ + 1,2-dihexadecanoyl-sn-glycerol 3-phosphate  (cytosol)
   Genes: WP_000833762.1 or WP_000177410.1 or WP_000744288.1 or SAG0137_RS16285

116. diacylglycerol kinase (n-C16:1) (DAGK161), EC 2.7.1.107
   1,2-Diacyl-sn-glycerol (dihexadec-9-enoyl, n-C16:1) + ATP -> ADP + H+ + 1,2-dihexadec-9-enoyl-sn-glycerol 3-phosphate  (cytosol)
   Genes: SAG0137_RS16285 or WP_000177410.1 or WP_000744288.1 or WP_000833762.1

117. diacylglycerol kinase (n-C18:1) (DAGK181), EC 2.7.1.107
   1,2-Diacyl-sn-glycerol (dioctadec-11-enoyl, n-C18:1) + ATP -> ADP + H+ + 1,2-dioctadec-11-enoyl-sn-glycerol 3-phosphate  (cytosol)
   Genes: WP_000177410.1 or WP_000833762.1 or WP_000744288.1 or SAG0137_RS16285

118. Ethanolamine-Phosphate Cytidylyltransferase (EPCTX), EC 2.7.7.14
   (2-Aminoethyl)phosphonate + CTP + H+ -> CMP-2-aminoethylphosphonate + Diphosphate  (cytosol)
   Genes: SAG0137_RS15565

119. Glycerophosphodiester Phosphodiesterase (Glycerophosphocholine) (GPDDA1), EC 3.1.4.2, 3.1.4.46
   sn-Glycero-3-phosphocholine + H2O -> Choline + Glycerol 3-phosphate + H+  (cytosol)
   Genes: WP_000942620.1 or SAG0137_RS17585

120. Choline dehydrogenase (NADP) (CHOLDH)
   Choline + NADP+ <-> betaine aldehyde + H+ + NADPH  (cytosol)
   Genes: QOR44_RS07990 [WP_001200719.1] or SAG0137_RS14075 or SAG0137_RS14070

121. Choline Kinase (CHOLK), EC 2.7.1.32
   ATP + Choline -> ADP + choline phosphate(1-) + H+  (cytosol)
   Genes: SAG0137_RS17130 or WP_000659719.1

122. Glycerophosphodiester phosphodiesterase (Glycerophosphoethanolamine) (GPDDA2), EC 3.1.4.46
   sn-Glycero-3-phosphoethanolamine + H2O -> Ethanolamine + Glycerol 3-phosphate + H+  (cytosol)
   Genes: SAG0137_RS17585 or WP_000942620.1

123. Glycerophosphodiester phosphodiesterase (Glycerophosphoglycerol) (GPDDA4), EC 3.1.4.46
   Glycerophosphoglycerol + H2O -> Glycerol 3-phosphate + Glycerol + H+  (cytosol)
   Genes: WP_000942620.1 or SAG0137_RS17585

124. anteisopentadecanoyl-Diacylglycerol kinase (IAPDGK), EC 2.7.1.107
   1,2-Dianteisopentadecanoyl-sn-glycerol + ATP -> ADP + H+ + 1,2-dianteisopentadecanoyl-sn-glycerol 3-phosphate (12-methyl-tetradecanoyl, anteiso-C15)  (cytosol)
   Genes: SAG0137_RS16285 or WP_000833762.1 or WP_000177410.1 or WP_000744288.1

125. isohexadecanoyl-Diacylglycerol kinase (IHXDGK), EC 2.7.1.107
   1,2-Diisohexadecanoyl-sn-glycerol + ATP -> ADP + H+ + 1,2-diisohexadecanoyl-sn-glycerol 3-phosphate (14-methyl-pentadecanoyl, iso-C16)  (cytosol)
   Genes: SAG0137_RS16285 or WP_000177410.1 or WP_000833762.1 or WP_000744288.1

126. isopentadecanoyl-Diacylglycerol kinase (IPDGK), EC 2.7.1.107
   1,2-Diisopentadecanoyl-sn-glycerol + ATP -> ADP + H+ + 1,2-diisopentadecanoyl-sn-glycerol 3-phosphate (13-methyl-tetradecanoyl, iso-C15)  (cytosol)
   Genes: WP_000177410.1 or WP_000744288.1 or WP_000833762.1 or SAG0137_RS16285

127. isotetradecanoyl-Diacylglycerol kinase (ITDGK), EC 2.7.1.107
   1,2-Diisotetradecanoyl-sn-glycerol + ATP -> ADP + H+ + 1,2-diisotetradecanoyl-sn-glycerol 3-phosphate (12-methyl-tridecanoyl, iso-C14)  (cytosol)
   Genes: SAG0137_RS16285 or WP_000833762.1 or WP_000177410.1 or WP_000744288.1

128. Lysolecithin 2,3-acylmutase (LPCHOL23AM)
   2-Acyl-Sn-Glycero-3-Phosphocholine <-> lysophosphatidylcholine  (cytosol)
   Genes: SAG0137_RS19375 or glmM [WP_000521427.1]

129. CTP:N-methylethanolamine-phosphate cytidylyltransferase (MEAPCT)
   N-methylethanolaminium phosphate(1-) + CTP + H+ <-> CDP-N-methylethanolamine + Diphosphate  (cytosol)
   Genes: SAG0137_RS16670 or WP_011074745.1

130. Phosphoethanolamine Cytidyltransferase (PETHCT), EC 2.7.7.14
   CTP + O-phosphonatoethanaminium(1-) + H+ -> CDP-ethanolamine(1-) + Diphosphate  (cytosol)
   Genes: SAG0137_RS15565

131. Alkyl Acylglycerol Phosphoethanolamine Transferase (AGLPET)
   1-alkyl 2-acylglycerol + CDP-ethanolamine(1-) + H+ -> 1-alkyl 2-acylglycerol 3-phosphoethanolamine + CMP + H2O  (cytosol)
   Genes: SAG0137_RS20745 or WP_000480026.1